One subsystem of Path2Models BMID000000141237, a genome-scale metabolic model of Streptococcus gordonii str. Challis substr. CH1: 2 reactions and 2 genes.
The model assigns no subsystems; reactions are grouped by the KEGG pathway of their KEGG reaction, so a group may be only a fragment of its pathway. Arrows are two-way because the pipeline did not curate directions.

1. D-Ribulose-5-phosphate 3-epimerase, EC 5.1.3.1
   D-xylulose 5-phosphate(2-) <-> D-ribulose 5-phosphate(2-)  (intracellular)
   Genes: SGO_0198

2. UTP:alpha-D-glucose-1-phosphate uridylyltransferase, EC 2.7.7.9
   H(+) + diphosphate(3-) + UDP-D-glucose(2-) <-> H(+) + UTP (3-) + alpha-D-glucose 1-phosphate(2-)  (intracellular)
   Genes: SGO_0163

Genes: SGO_0198, SGO_0163

Subsystem: Pentose and glucuronate interconversions